Methylglyoxal Metabolism in an organism or community that the file does not name
Subsystem of ModelinRefCondition_dscl (SystemsBioinformatics/cbmpy), a genome-scale metabolic model of an organism or community that the file does not name. It holds 3 reactions.
The model file names no subsystems; reactions are grouped by the subsystem or pathway that their identifiers have in BiGG, VMH, KEGG or MetaCyc, so a group may be only a fragment of its pathway.

1. methylglyoxal synthase (MGSA), EC 4.2.3.3
   Dihydroxyacetone phosphate => Phosphate + Methylglyoxal  (cytosol)

2. lactoylglutathione lyase (LGTHL), EC 4.4.1.5
   Reduced glutathione + Methylglyoxal <=> (R)-S-Lactoylglutathione  (cytosol)

3. hydroxyacylglutathione hydrolase (GLYOX), EC 3.1.2.6
   H2O + (R)-S-Lactoylglutathione => H+ + Reduced glutathione + D-Lactate  (cytosol)